One subsystem of AGORA2 Blautia gnavus ERR1022310, a genome-scale metabolic model of Blautia gnavus ERR1022310, version 2.01: 11 reactions and 15 genes.

1. aspartate kinase, irreversible
   L-aspartate + ATP -> 4-Phospho-L-aspartate + ADP  (cytosol)
   Genes: ERR1022310.contigs.RAST.CDS.2930 or ERR1022310.contigs.RAST.CDS.2441

2. aspartate-semialdehyde dehydrogenase, EC 1.2.1.11
   L-Aspartate 4-semialdehyde + NADP+ + phosphate <-> 4-Phospho-L-aspartate + H+ + NADPH  (cytosol)
   Genes: ERR1022310.contigs.RAST.CDS.1918
   MetaNetX MNXR832

3. Glycine Hydroxymethyltransferase, Reversible, EC 2.1.2.1
   L-serine + 5,6,7,8-Tetrahydrofolate <-> Glycine + H2O + 5,10-Methylenetetrahydrofolate  (cytosol)
   Genes: ERR1022310.contigs.RAST.CDS.2609
   Rhea 15484; KEGG R00945; MetaNetX MNXR100142

4. Threonine Aldolase, EC 4.1.2.5
   L-threonine <-> Acetaldehyde + Glycine  (cytosol)
   Genes: ERR1022310.contigs.RAST.CDS.2298
   MetaNetX MNXR5055

5. homoserine dehydrogenase (NADH), EC 1.1.1.3
   L-homoserine + NAD+ <-> L-Aspartate 4-semialdehyde + H+ + NADH  (cytosol)
   Genes: ERR1022310.contigs.RAST.CDS.2439 or ERR1022310.contigs.RAST.CDS.2271
   MetaNetX MNXR3044

6. homoserine dehydrogenase (NADPH), EC 1.1.1.3
   L-homoserine + NADP+ <-> L-Aspartate 4-semialdehyde + H+ + NADPH  (cytosol)
   Genes: ERR1022310.contigs.RAST.CDS.2271 or ERR1022310.contigs.RAST.CDS.2439
   MetaNetX MNXR3045

7. 3-Phospho-D-glycerateNAD+ 2-oxidoreductase, EC 1.1.1.95
   3-Phospho-D-glycerate + NAD+ <-> 3-phosphonatooxypyruvate(3-) + H+ + NADH  (cytosol)
   Genes: ERR1022310.contigs.RAST.CDS.77 or ERR1022310.contigs.RAST.CDS.2129 or ERR1022310.contigs.RAST.CDS.434 or ERR1022310.contigs.RAST.CDS.2699
   MetaNetX MNXR4184

8. Phosphoserine Transaminase, EC 2.6.1.52
   3-phosphonatooxypyruvate(3-) + L-glutamate -> 2-Oxoglutarate + O-Phospho-L-serine  (cytosol)
   Genes: ERR1022310.contigs.RAST.CDS.2698
   Rhea 14332; KEGG R04173; MetaNetX MNXR103225

9. Threonine Synthase, EC 4.2.3.1
   H2O + O-phosphonato-L-homoserine(2-) -> phosphate + L-threonine  (cytosol)
   Genes: ERR1022310.contigs.RAST.CDS.1914
   KEGG R01466; MetaNetX MNXR104846

10. L-threonine dehydrogenase, EC 1.1.1.103
   NAD+ + L-threonine -> L-2-amino-3-oxobutanoic acid + H+ + NADH  (cytosol)
   Genes: ERR1022310.contigs.RAST.CDS.453
   MetaNetX MNXR69968

11. L-Threonine Deaminase, EC 4.3.1.19
   L-threonine -> 2-Oxobutanoate + Ammonium  (cytosol)
   Genes: ERR1022310.contigs.RAST.CDS.3056
   KEGG R00996; MetaNetX MNXR104714

Subsystem: Glycine, serine, alanine, and threonine metabolism